One subsystem of AGORA2 Escherichia coli MS 200 1, a genome-scale metabolic model of Escherichia coli MS 200 1, version 2.01: 4 reactions and 6 genes.

reaction | equation | compartment | EC | gene rule | PMID
4 hydroxybenzoate carboxy lyase phenol forming | 4-hydroxybenzoate + H+ ⇌ CO2 + Phenol | cytosol | - | HMPREF9553_RS20680 | -
4-Nitrophenyl phosphate phosphohydrolase | 4-nitrophenyl phosphate(2-) + H2O → H+ + phosphate + 4-Hydroxynitrobenzene, p-Nitrophenol | cytosol | 3.1.3.1, 3.1.3.2, 3.1.3.41 | (HMPREF9553_RS00875 or WP_001298539.1) or WP_000114251.1 | -
ATP:anthranilate N-adenylyltransferase | anthranilate + ATP ⇌ N-Adenylylanthranilate + Diphosphate | cytosol | - | HMPREF9553_RS11345 | -
Acylamide aminohydrolase | Benzamide + H2O → benzoate + Ammonium | cytosol | 3.5.1.4 | HMPREF9553_RS07045 | -

Genes: HMPREF9553_RS20680, HMPREF9553_RS00875, WP_001298539.1, WP_000114251.1, HMPREF9553_RS11345, HMPREF9553_RS07045

Subsystem: Aminobenzoate degradation